One subsystem of EMBL GEMs Bacteroides salyersiae WAL 10018 DSM 18765 JCM 12988, a genome-scale metabolic model of Bacteroides salyersiae WAL 10018 DSM 18765 JCM 12988: 119 reactions and 29 genes.
The model file names no subsystems; reactions are grouped by the subsystem or pathway that their identifiers have in BiGG, VMH, KEGG or MetaCyc, so a group may be only a fragment of its pathway.

1. 1,2 diacylglycerol transport via flipping (periplasm to cytoplasm, n-C12:0)
   1,2-Diacyl-sn-glycerol (didodecanoyl, n-C12:0) [periplasm] => 1,2-Diacyl-sn-glycerol (didodecanoyl, n-C12:0) [cytosol]

2. 1,2 diacylglycerol transport via flipping (periplasm to cytoplasm, n-C14:0)
   1,2-Diacyl-sn-glycerol (ditetradecanoyl, n-C14:0) [periplasm] => 1,2-Diacyl-sn-glycerol (ditetradecanoyl, n-C14:0) [cytosol]

3. 1,2 diacylglycerol transport via flipping (periplasm to cytoplasm, n-C16:0)
   1,2-Diacyl-sn-glycerol (dihexadecanoyl, n-C16:0) [periplasm] => 1,2-Diacyl-sn-glycerol (dihexadecanoyl, n-C16:0) [cytosol]

4. 1,2 diacylglycerol transport via flipping (periplasm to cytoplasm, n-C16:1)
   1,2-Diacyl-sn-glycerol (dihexadec-9-enoyl, n-C16:1) [periplasm] => 1,2-Diacyl-sn-glycerol (dihexadec-9-enoyl, n-C16:1) [cytosol]

5. 1,2 diacylglycerol transport via flipping (periplasm to cytoplasm, n-C18:0)
   1,2-Diacyl-sn-glycerol (dioctadecanoyl, n-C18:0) [periplasm] => 1,2-Diacyl-sn-glycerol (dioctadecanoyl, n-C18:0) [cytosol]

6. 1,2 diacylglycerol transport via flipping (periplasm to cytoplasm, n-C18:1)
   1,2-Diacyl-sn-glycerol (dioctadec-11-enoyl, n-C18:1) [periplasm] => 1,2-Diacyl-sn-glycerol (dioctadec-11-enoyl, n-C18:1) [cytosol]

7. 2-Acyl-sn-glycero-3-phosphoethanolamine (n-C12:0) transporter via facilitated diffusion (periplasm)
   2-Acyl-sn-glycero-3-phosphoethanolamine (n-C12:0) [periplasm] => 2-Acyl-sn-glycero-3-phosphoethanolamine (n-C12:0) [cytosol]

8. 2-Acyl-sn-glycero-3-phosphoethanolamine (n-C14:0) transporter via facilitated diffusion (periplasm)
   2-Acyl-sn-glycero-3-phosphoethanolamine (n-C14:0) [periplasm] => 2-Acyl-sn-glycero-3-phosphoethanolamine (n-C14:0) [cytosol]

9. 2-Acyl-sn-glycero-3-phosphoethanolamine (n-C14:1) transporter via facilitated diffusion (periplasm)
   2-Acyl-sn-glycero-3-phosphoethanolamine (n-C14:1) [periplasm] => 2-Acyl-sn-glycero-3-phosphoethanolamine (n-C14:1) [cytosol]

10. 2-Acyl-sn-glycero-3-phosphoethanolamine (n-C16:0) transporter via facilitated diffusion (periplasm)
   2-Acyl-sn-glycero-3-phosphoethanolamine (n-C16:0) [periplasm] => 2-Acyl-sn-glycero-3-phosphoethanolamine (n-C16:0) [cytosol]

11. 2-Acyl-sn-glycero-3-phosphoethanolamine (n-C18:0) transporter via facilitated diffusion (periplasm)
   2-Acyl-sn-glycero-3-phosphoethanolamine (n-C18:0) [periplasm] => 2-Acyl-sn-glycero-3-phosphoethanolamine (n-C18:0) [cytosol]

12. 2-Acyl-sn-glycero-3-phosphoethanolamine (n-C18:1) transporter via facilitated diffusion (periplasm)
   2-Acyl-sn-glycero-3-phosphoethanolamine (n-C18:1) [periplasm] => 2-Acyl-sn-glycero-3-phosphoethanolamine (n-C18:1) [cytosol]

13. 2-Acyl-sn-glycero-3-phosphoglycerol (n-C12:0) transporter via facilitated diffusion (periplasm)
   2-Acyl-sn-glycero-3-phosphoglycerol (n-C12:0) [periplasm] => 2-Acyl-sn-glycero-3-phosphoglycerol (n-C12:0) [cytosol]

14. 2-Acyl-sn-glycero-3-phosphoglycerol (n-C14:0) transporter via facilitated diffusion (periplasm)
   2-Acyl-sn-glycero-3-phosphoglycerol (n-C14:0) [periplasm] => 2-Acyl-sn-glycero-3-phosphoglycerol (n-C14:0) [cytosol]

15. 2-Acyl-sn-glycero-3-phosphoglycerol (n-C14:1) transporter via facilitated diffusion (periplasm)
   2-Acyl-sn-glycero-3-phosphoglycerol (n-C14:1) [periplasm] => 2-Acyl-sn-glycero-3-phosphoglycerol (n-C14:1) [cytosol]

16. 2-Acyl-sn-glycero-3-phosphoglycerol (n-C16:0) transporter via facilitated diffusion (periplasm)
   2-Acyl-sn-glycero-3-phosphoglycerol (n-C16:0) [periplasm] => 2-Acyl-sn-glycero-3-phosphoglycerol (n-C16:0) [cytosol]

17. 2-Acyl-sn-glycero-3-phosphoglycerol (n-C16:1) transporter via facilitated diffusion (periplasm)
   2-Acyl-sn-glycero-3-phosphoglycerol (n-C16:1) [periplasm] => 2-Acyl-sn-glycero-3-phosphoglycerol (n-C16:1) [cytosol]

18. 2-Acyl-sn-glycero-3-phosphoglycerol (n-C18:0) transporter via facilitated diffusion (periplasm)
   2-Acyl-sn-glycero-3-phosphoglycerol (n-C18:0) [periplasm] => 2-Acyl-sn-glycero-3-phosphoglycerol (n-C18:0) [cytosol]

19. 2-Acyl-sn-glycero-3-phosphoglycerol (n-C18:1) transporter via facilitated diffusion (periplasm)
   2-Acyl-sn-glycero-3-phosphoglycerol (n-C18:1) [periplasm] => 2-Acyl-sn-glycero-3-phosphoglycerol (n-C18:1) [cytosol]

20. 4 hydroxyphenylacetate transport in via proton symport periplasm
   H+ [periplasm] + 4-Hydroxyphenylacetate [periplasm] => H+ [cytosol] + 4-Hydroxyphenylacetate [cytosol]

21. 5-Dehydro-D-gluconate transport via proton symport, reversible (periplasm)
   5-Dehydro-D-gluconate [periplasm] + H+ [periplasm] <=> 5-Dehydro-D-gluconate [cytosol] + H+ [cytosol]
   Genes: WP_005923997.1

22. Acetate reversible transport via proton symport (periplasm)
   Acetate [periplasm] + H+ [periplasm] <=> Acetate [cytosol] + H+ [cytosol]

23. Adenosine transport in via proton symport (periplasm)
   Adenosine [periplasm] + H+ [periplasm] <=> Adenosine [cytosol] + H+ [cytosol]
   Genes: RB604_RS09430

24. D-alanyl-D-alanine (DalaDala) transport via ABC system (periplasm)
   ATP [cytosol] + H2O [cytosol] + D-Alanyl-D-alanine [periplasm] => ADP [cytosol] + D-Alanyl-D-alanine [cytosol] + H+ [cytosol] + Phosphate [cytosol]

25. L-arabinose transport via proton antiport (periplasm)
   L-Arabinose [cytosol] + H+ [periplasm] => H+ [cytosol] + L-Arabinose [periplasm]
   Genes: araJ

26. Arginine/agmatine antiport (periplasm)
   Agmatine [cytosol] + L-Arginine [periplasm] <=> L-Arginine [cytosol] + Agmatine [periplasm]

27. L-asparagine reversible transport via proton symport (periplasm)
   L-Asparagine [periplasm] + H+ [periplasm] <=> L-Asparagine [cytosol] + H+ [cytosol]

28. Arsenite transporter via sodium antiport (periplasm)
   Arsenite [cytosol] + Sodium [periplasm] => Sodium [cytosol] + Arsenite [periplasm]

29. Arsenate reversible transport via symport (periplasm)
   H+ [periplasm] + Arsenate [periplasm] <=> Arsenate [cytosol] + H+ [cytosol]
   Genes: RB604_RS17495

30. L-asparate transport via proton symport (3 H) (periplasm)
   L-Aspartate [periplasm] + 3 H+ [periplasm] => L-Aspartate [cytosol] + 3 H+ [cytosol]
   Genes: WP_005928919.1

31. Butyrate transport via proton symport, reversible (periplasm)
   Butyrate (n-C4:0) [periplasm] + H+ [periplasm] <=> Butyrate (n-C4:0) [cytosol] + H+ [cytosol]

32. CO2 transporter via diffusion (periplasm)
   CO2 [periplasm] <=> CO2 [cytosol]
   Genes: none (spontaneous)

33. Cytidine transport in via proton symport (periplasm)
   Cytidine [periplasm] + H+ [periplasm] <=> Cytidine [cytosol] + H+ [cytosol]
   Genes: RB604_RS09430

34. Deoxyadenosine transport in via proton symport (periplasm)
   Deoxyadenosine [periplasm] + H+ [periplasm] => Deoxyadenosine [cytosol] + H+ [cytosol]
   Genes: RB604_RS09430

35. D-alanine transport in via proton symport (periplasm)
   D-Alanine [periplasm] + H+ [periplasm] => D-Alanine [cytosol] + H+ [cytosol]

36. D-arabinose transport via proton antiport (periplasm)
   H+ [periplasm] + D Arabinose [cytosol] => H+ [cytosol] + D Arabinose [periplasm]
   Genes: araJ or RB604_RS19610

37. Deoxycytidine transport in via proton symport (periplasm)
   Deoxycytidine [periplasm] + H+ [periplasm] => Deoxycytidine [cytosol] + H+ [cytosol]
   Genes: RB604_RS09430

38. Deoxyguanosine transport in via proton symport (periplasm)
   Deoxyguanosine [periplasm] + H+ [periplasm] => Deoxyguanosine [cytosol] + H+ [cytosol]
   Genes: RB604_RS09430

39. Deoxyinosine transport in via proton symport (periplasm)
   Deoxyinosine [periplasm] + H+ [periplasm] => Deoxyinosine [cytosol] + H+ [cytosol]
   Genes: RB604_RS09430

40. Deoxyuridine transport in via proton symport (periplasm)
   Deoxyuridine [periplasm] + H+ [periplasm] => Deoxyuridine [cytosol] + H+ [cytosol]
   Genes: RB604_RS09430

41. Ethanol reversible transport via diffusion (periplasm)
   Ethanol [periplasm] <=> Ethanol [cytosol]
   Genes: none (spontaneous)

42. Fatty-acid--CoA ligase (isovalerate transport via vectoral Co-A coupling)
   ATP [cytosol] + CoA [cytosol] + H+ [periplasm] + 3-Methylbutanoic acid [periplasm] => AMP [cytosol] + H+ [cytosol] + Diphosphate [cytosol] + Isovaleryl-CoA [cytosol]

43. Enterochelin transport2 via ABC system periplasm
   ATP [cytosol] + Enterochelin [cytosol] + H2O [cytosol] => ADP [cytosol] + H+ [cytosol] + Phosphate [cytosol] + Enterochelin [periplasm]
   Genes: WP_005929865.1

44. L-fucose transport via proton symport (periplasm)
   L-Fucose [periplasm] + H+ [periplasm] <=> L-Fucose [cytosol] + H+ [cytosol]
   Genes: fucP

45. Fumarate transport via proton symport (3 H) (periplasm)
   Fumarate [periplasm] + 3 H+ [periplasm] => Fumarate [cytosol] + 3 H+ [cytosol]
   Genes: WP_005928919.1

46. Succinate:fumarate antiporter (periplasm)
   Succinate [cytosol] + Fumarate [periplasm] <=> Fumarate [cytosol] + Succinate [periplasm]
   Genes: WP_005928919.1

47. Succintate transport via proton symport (3 H) (periplasm)
   3 H+ [periplasm] + Succinate [periplasm] => 3 H+ [cytosol] + Succinate [cytosol]
   Genes: WP_005928919.1

48. L-galactonate transport via proton symport (periplasm)
   L-Galactonate [periplasm] + H+ [periplasm] => L-Galactonate [cytosol] + H+ [cytosol]
   Genes: RB604_RS12615

49. D-galactose transport in via proton symport (periplasm)
   D-Galactose [periplasm] + H+ [periplasm] => D-Galactose [cytosol] + H+ [cytosol]
   Genes: WP_005930714.1

50. D-galacturonate transport via proton symport, reversible (periplasm)
   D-Galacturonate [periplasm] + H+ [periplasm] <=> D-Galacturonate [cytosol] + H+ [cytosol]
   Genes: WP_005925645.1 or WP_005931972.1

51. D-gluconate transport via proton symport, reversible (periplasm)
   D-Gluconate [periplasm] + H+ [periplasm] <=> D-Gluconate [cytosol] + H+ [cytosol]
   Genes: WP_005923997.1

52. D-glucose transport in via proton symport (periplasm)
   D-Glucose [periplasm] + H+ [periplasm] => D-Glucose [cytosol] + H+ [cytosol]
   Genes: WP_005927977.1 or WP_005930714.1

53. D-glucuronate transport via proton symport, reversible (periplasm)
   D-Glucuronate [periplasm] + H+ [periplasm] <=> D-Glucuronate [cytosol] + H+ [cytosol]
   Genes: WP_005925645.1 or WP_005931972.1

54. Glycerol transport via channel (periplasm)
   Glycerol [cytosol] <=> Glycerol [periplasm]
   Genes: none (spontaneous)

55. Guanosine transport in via proton symport (periplasm)
   Guanosine [periplasm] + H+ [periplasm] => Guanosine [cytosol] + H+ [cytosol]
   Genes: RB604_RS09430

56. Guanine transport via diffusion (periplasm)
   Guanine [periplasm] <=> Guanine [cytosol]

57. H2O transport via diffusion (periplasm)
   H2O [periplasm] <=> H2O [cytosol]
   Genes: WP_081623154.1 (can also be spontaneous)

58. Hydrogen transport diffusion (periplasm)
   H2 [periplasm] <=> H2 [cytosol]
   Genes: none (spontaneous)

59. Hexanoate transport via proton symport, reversible (periplasm)
   H+ [periplasm] + Hexanoate (n-C6:0) [periplasm] <=> H+ [cytosol] + Hexanoate (n-C6:0) [cytosol]

60. Hypoxanthine transport (periplasm)
   Hypoxanthine [periplasm] <=> Hypoxanthine [cytosol]

61. L-isoleucine reversible transport via proton symport (periplasm)
   H+ [periplasm] + L-Isoleucine [periplasm] <=> H+ [cytosol] + L-Isoleucine [cytosol]

62. Na+/myo-inositol symporter (periplasm)
   Myo-Inositol [periplasm] + Sodium [periplasm] => Myo-Inositol [cytosol] + Sodium [cytosol]
   Genes: RB604_RS12340 or WP_005925539.1

63. Inosine transport in via proton symport (periplasm)
   H+ [periplasm] + Inosine [periplasm] <=> H+ [cytosol] + Inosine [cytosol]
   Genes: RB604_RS09430

64. KDO(2)-lipid IV A transport via ABC system (periplasm)
   ATP [cytosol] + H2O [cytosol] + KDO(2)-lipid IV(A) [cytosol] => ADP [cytosol] + H+ [cytosol] + Phosphate [cytosol] + KDO(2)-lipid IV(A) [periplasm]
   Genes: uvrA or WP_044097430.1

65. Lactose transport via proton aniport (periplasm)
   Lactose [cytosol] + H+ [periplasm] => H+ [cytosol] + Lactose [periplasm]
   Genes: araJ

66. L-leucine reversible transport via proton symport (periplasm)
   H+ [periplasm] + L-Leucine [periplasm] <=> H+ [cytosol] + L-Leucine [cytosol]

67. L-Lyxose transport via proton symport (periplasm)
   H+ [periplasm] + L-Lyxose [periplasm] => H+ [cytosol] + L-Lyxose [cytosol]
   Genes: rhaT

68. Malate transport via proton symport (3 H) (periplasm)
   3 H+ [periplasm] + L-Malate [periplasm] => 3 H+ [cytosol] + L-Malate [cytosol]
   Genes: WP_005928919.1

69. Methanol reversible transport via diffusion (periplasm)
   Methanol [periplasm] <=> Methanol [cytosol]
   Genes: none (spontaneous)

70. Methanesulfonate transport via ABC system (periplasm)
   ATP [cytosol] + H2O [cytosol] + Methanesulfonate [periplasm] => ADP [cytosol] + H+ [cytosol] + Methanesulfonate [cytosol] + Phosphate [cytosol]

71. Nickel transport out via antiport (periplasm)
   Nickel [cytosol] + H+ [periplasm] + Potassium [periplasm] => H+ [cytosol] + Potassium [cytosol] + Nickel [periplasm]

72. Oxalate:Formate antiporter (periplasm)
   Formate [cytosol] + Oxalate [periplasm] <=> Oxalate [cytosol] + Formate [periplasm]

73. Phosphatidate transport via ABC system (n-C12:0, periplasm)
   ATP [cytosol] + H2O [cytosol] + 1,2-didodecanoyl-sn-glycerol 3-phosphate [cytosol] => ADP [cytosol] + H+ [cytosol] + Phosphate [cytosol] + 1,2-didodecanoyl-sn-glycerol 3-phosphate [periplasm]
   Genes: uvrA or WP_044097430.1

74. Phosphatidate transport via ABC system (n-C14:0, periplasm)
   ATP [cytosol] + H2O [cytosol] + 1,2-ditetradecanoyl-sn-glycerol 3-phosphate [cytosol] => ADP [cytosol] + H+ [cytosol] + Phosphate [cytosol] + 1,2-ditetradecanoyl-sn-glycerol 3-phosphate [periplasm]
   Genes: uvrA or WP_044097430.1

75. Phosphatidate transport via ABC system (n-C16:0, periplasm)
   ATP [cytosol] + H2O [cytosol] + 1,2-dihexadecanoyl-sn-glycerol 3-phosphate [cytosol] => ADP [cytosol] + H+ [cytosol] + Phosphate [cytosol] + 1,2-dihexadecanoyl-sn-glycerol 3-phosphate [periplasm]
   Genes: uvrA or WP_044097430.1

76. Phosphatidate transport via ABC system (n-C16:1, periplasm)
   ATP [cytosol] + H2O [cytosol] + 1,2-dihexadec-9-enoyl-sn-glycerol 3-phosphate [cytosol] => ADP [cytosol] + H+ [cytosol] + Phosphate [cytosol] + 1,2-dihexadec-9-enoyl-sn-glycerol 3-phosphate [periplasm]
   Genes: uvrA or WP_044097430.1

77. Phosphatidate transport via ABC system (n-C18:0, periplasm)
   ATP [cytosol] + H2O [cytosol] + 1,2-dioctadecanoyl-sn-glycerol 3-phosphate [cytosol] => ADP [cytosol] + H+ [cytosol] + Phosphate [cytosol] + 1,2-dioctadecanoyl-sn-glycerol 3-phosphate [periplasm]
   Genes: uvrA or WP_044097430.1

78. Phosphatidate transport via ABC system (n-C18:1, periplasm)
   ATP [cytosol] + H2O [cytosol] + 1,2-dioctadec-11-enoyl-sn-glycerol 3-phosphate [cytosol] => ADP [cytosol] + H+ [cytosol] + Phosphate [cytosol] + 1,2-dioctadec-11-enoyl-sn-glycerol 3-phosphate [periplasm]
   Genes: uvrA or WP_044097430.1

79. Phenylacetic acid transport via sodium symport MSF
   Sodium [periplasm] + Phenylacetic acid [periplasm] <=> Sodium [cytosol] + Phenylacetic acid [cytosol]

80. Phosphatidylethanolamine transport via ABC system (n-C12:0, periplasm)
   ATP [cytosol] + H2O [cytosol] + Phosphatidylethanolamine (didodecanoyl, n-C12:0) [cytosol] => ADP [cytosol] + H+ [cytosol] + Phosphate [cytosol] + Phosphatidylethanolamine (didodecanoyl, n-C12:0) [periplasm]
   Genes: uvrA or WP_044097430.1

81. Phosphatidylethanolamine transport via ABC system (n-C14:0, periplasm)
   ATP [cytosol] + H2O [cytosol] + Phosphatidylethanolamine (ditetradecanoyl, n-C14:0) [cytosol] => ADP [cytosol] + H+ [cytosol] + Phosphate [cytosol] + Phosphatidylethanolamine (ditetradecanoyl, n-C14:0) [periplasm]
   Genes: uvrA or WP_044097430.1

82. Phosphatidylethanolamine transport via ABC system (n-C14:1, periplasm)
   ATP [cytosol] + H2O [cytosol] + Phosphatidylethanolamine (ditetradec-7-enoyl, n-C14:1) [cytosol] => ADP [cytosol] + H+ [cytosol] + Phosphate [cytosol] + Phosphatidylethanolamine (ditetradec-7-enoyl, n-C14:1) [periplasm]
   Genes: uvrA or WP_044097430.1

83. Phosphatidylethanolamine transport via ABC system (n-C16:0, periplasm)
   ATP [cytosol] + H2O [cytosol] + Phosphatidylethanolamine (dihexadecanoyl, n-C16:0) [cytosol] => ADP [cytosol] + H+ [cytosol] + Phosphate [cytosol] + Phosphatidylethanolamine (dihexadecanoyl, n-C16:0) [periplasm]
   Genes: uvrA or WP_044097430.1

84. Phosphatidylethanolamine transport via ABC system (n-C16:1, periplasm)
   ATP [cytosol] + H2O [cytosol] + Phosphatidylethanolamine (dihexadec-9enoyl, n-C16:1) [cytosol] => ADP [cytosol] + H+ [cytosol] + Phosphate [cytosol] + Phosphatidylethanolamine (dihexadec-9enoyl, n-C16:1) [periplasm]
   Genes: uvrA or WP_044097430.1

85. Phosphatidylethanolamine transport via ABC system (n-C18:0, periplasm)
   ATP [cytosol] + H2O [cytosol] + Phosphatidylethanolamine (dioctadecanoyl, n-C18:0) [cytosol] => ADP [cytosol] + H+ [cytosol] + Phosphate [cytosol] + Phosphatidylethanolamine (dioctadecanoyl, n-C18:0) [periplasm]
   Genes: uvrA or WP_044097430.1

86. Phosphatidylethanolamine transport via ABC system (n-C18:1, periplasm)
   ATP [cytosol] + H2O [cytosol] + Phosphatidylethanolamine (dioctadec-11-enoyl, n-C18:1) [cytosol] => ADP [cytosol] + H+ [cytosol] + Phosphate [cytosol] + Phosphatidylethanolamine (dioctadec-11-enoyl, n-C18:1) [periplasm]
   Genes: uvrA or WP_044097430.1

87. Phosphatidylglycerol transport via ABC system (n-C12:0, periplasm)
   ATP [cytosol] + H2O [cytosol] + Phosphatidylglycerol (didodecanoyl, n-C12:0) [cytosol] => ADP [cytosol] + H+ [cytosol] + Phosphate [cytosol] + Phosphatidylglycerol (didodecanoyl, n-C12:0) [periplasm]
   Genes: uvrA or WP_044097430.1

88. Phosphatidylglycerol transport via ABC system (n-C14:0, periplasm)
   ATP [cytosol] + H2O [cytosol] + Phosphatidylglycerol (ditetradecanoyl, n-C14:0) [cytosol] => ADP [cytosol] + H+ [cytosol] + Phosphate [cytosol] + Phosphatidylglycerol (ditetradecanoyl, n-C14:0) [periplasm]
   Genes: uvrA or WP_044097430.1

89. Phosphatidylglycerol transport via ABC system (n-C14:1, periplasm)
   ATP [cytosol] + H2O [cytosol] + Phosphatidylglycerol (ditetradec-7-enoyl, n-C14:1) [cytosol] => ADP [cytosol] + H+ [cytosol] + Phosphate [cytosol] + Phosphatidylglycerol (ditetradec-7-enoyl, n-C14:1) [periplasm]
   Genes: uvrA or WP_044097430.1

90. Phosphatidylglycerol transport via ABC system (n-C16:0, periplasm)
   ATP [cytosol] + H2O [cytosol] + Phosphatidylglycerol (dihexadecanoyl, n-C16:0) [cytosol] => ADP [cytosol] + H+ [cytosol] + Phosphate [cytosol] + Phosphatidylglycerol (dihexadecanoyl, n-C16:0) [periplasm]
   Genes: uvrA or WP_044097430.1

91. Phosphatidylglycerol transport via ABC system (n-C16:1, periplasm)
   ATP [cytosol] + H2O [cytosol] + Phosphatidylglycerol (dihexadec-9-enoyl, n-C16:1) [cytosol] => ADP [cytosol] + H+ [cytosol] + Phosphate [cytosol] + Phosphatidylglycerol (dihexadec-9-enoyl, n-C16:1) [periplasm]
   Genes: uvrA or WP_044097430.1

92. Phosphatidylglycerol transport via ABC system (n-C18:0, periplasm)
   ATP [cytosol] + H2O [cytosol] + Phosphatidylglycerol (dioctadecanoyl, n-C18:0) [cytosol] => ADP [cytosol] + H+ [cytosol] + Phosphate [cytosol] + Phosphatidylglycerol (dioctadecanoyl, n-C18:0) [periplasm]
   Genes: uvrA or WP_044097430.1

93. Phosphatidylglycerol transport via ABC system (n-C18:1, periplasm)
   ATP [cytosol] + H2O [cytosol] + Phosphatidylglycerol (dioctadec-11-enoyl, n-C18:1) [cytosol] => ADP [cytosol] + H+ [cytosol] + Phosphate [cytosol] + Phosphatidylglycerol (dioctadec-11-enoyl, n-C18:1) [periplasm]
   Genes: uvrA or WP_044097430.1

94. Phosphatidylglycerophosphate transport via ABC system (n-C18:0, periplasm)
   ATP [cytosol] + H2O [cytosol] + Phosphatidylglycerophosphate (dioctadecanoyl, n-C18:0) [cytosol] => ADP [cytosol] + H+ [cytosol] + Phosphate [cytosol] + Phosphatidylglycerophosphate (dioctadecanoyl, n-C18:0) [periplasm]
   Genes: uvrA or WP_044097430.1

95. Phosphate transport in via three Na+ symporter (periplasm)
   3 Sodium [periplasm] + Phosphate [periplasm] => 3 Sodium [cytosol] + Phosphate [cytosol]
   Genes: RB604_RS02855

96. Inorganic diphosphatase (one proton translocation) (periplasm), EC 3.6.1.1
   H2O [cytosol] + Diphosphate [cytosol] => 2 Phosphate [cytosol] + H+ [periplasm]
   Genes: RB604_RS05465

97. Na+/Propionate symporter (periplasm)
   Sodium [periplasm] + Propionate (n-C3:0) [periplasm] => Sodium [cytosol] + Propionate (n-C3:0) [cytosol]

98. Pyruvate reversible transport via proton symport (periplasm)
   H+ [periplasm] + Pyruvate [periplasm] <=> H+ [cytosol] + Pyruvate [cytosol]

99. D-ribose transport via ABC system (periplasm), EC 3.6.3.17
   ATP [cytosol] + H2O [cytosol] + D-Ribose [periplasm] => ADP [cytosol] + H+ [cytosol] + Phosphate [cytosol] + D-Ribose [cytosol]
   Genes: WP_005931265.1

100. L-rhamnose transport via proton symport (periplasm)
   H+ [periplasm] + L-Rhamnose [periplasm] => H+ [cytosol] + L-Rhamnose [cytosol]
   Genes: rhaT

101. Salmochelin S4 transport via ABC system periplasm
   ATP [cytosol] + H2O [cytosol] + Salmochelin-S4 [cytosol] => ADP [cytosol] + H+ [cytosol] + Phosphate [cytosol] + Salmochelin-S4 [periplasm]
   Genes: WP_005929865.1

102. L-serine via sodium symport (periplasm)
   Sodium [periplasm] + L-Serine [periplasm] => Sodium [cytosol] + L-Serine [cytosol]
   Genes: RB604_RS13570

103. D-tartrate transport via proton symport (3 H) (periplasm)
   3 H+ [periplasm] + D-tartrate [periplasm] => 3 H+ [cytosol] + D-tartrate [cytosol]
   Genes: WP_005928919.1

104. Thymidine transport in via proton symport (periplasm)
   H+ [periplasm] + Thymidine [periplasm] <=> H+ [cytosol] + Thymidine [cytosol]
   Genes: RB604_RS09430

105. Toluene transport via diffusion
   Toluene [periplasm] <=> Toluene [cytosol]

106. UHBZ1t LPAREN pp RPAREN
   H+ [periplasm] + 4-Hydroxybenzoate [periplasm] <=> 4-Hydroxybenzoate [cytosol] + H+ [cytosol]
   Genes: WP_005931972.1

107. Urea transport via facilitate diffusion (periplasm)
   Urea [periplasm] <=> Urea [cytosol]
   Genes: WP_005923403.1

108. Uridine transport in via proton symport (periplasm)
   H+ [periplasm] + Uridine [periplasm] <=> H+ [cytosol] + Uridine [cytosol]
   Genes: RB604_RS09430

109. L-valine reversible transport via proton symport (periplasm)
   H+ [periplasm] + L-Valine [periplasm] <=> H+ [cytosol] + L-Valine [cytosol]

110. Xanthosine transport via proton symport (periplasm)
   H+ [periplasm] + Xanthosine [periplasm] <=> H+ [cytosol] + Xanthosine [cytosol]
   Genes: RB604_RS09430

111. D-xylose transport in via proton symport (periplasm)
   H+ [periplasm] + D-Xylose [periplasm] => H+ [cytosol] + D-Xylose [cytosol]
   Genes: WP_005928781.1 or WP_005931924.1

112. 4-aminobutyrate transport in via proton symport (periplasm)
   4-Aminobutanoate [periplasm] + H+ [periplasm] => 4-Aminobutanoate [cytosol] + H+ [cytosol]

113. 4-aminobutyrate/glutamate antiport (periplasm)
   4-Aminobutanoate [cytosol] + L-Glutamate [periplasm] <=> L-Glutamate [cytosol] + 4-Aminobutanoate [periplasm]
   Genes: WP_005926552.1

114. Glutathione export via ABC system (cytoplasm to periplasm)
   ATP [cytosol] + Reduced glutathione [cytosol] + H2O [cytosol] => ADP [cytosol] + H+ [cytosol] + Phosphate [cytosol] + Reduced glutathione [periplasm]
   Genes: WP_005929865.1

115. Reduced glutathione via ABC system (periplasm)
   ATP [cytosol] + H2O [cytosol] + Reduced glutathione [periplasm] => ADP [cytosol] + Reduced glutathione [cytosol] + H+ [cytosol] + Phosphate [cytosol]

116. Indole transport via proton symport, irreversible (periplasm)
   H+ [cytosol] + Indole [cytosol] => H+ [periplasm] + Indole [periplasm]
   Genes: RB604_RS12175 or (RB604_RS12180 and RB604_RS12175)

117. Indole transport via proton symport, reversible (periplasm)
   H+ [periplasm] + Indole [periplasm] <=> H+ [cytosol] + Indole [cytosol]

118. Melibiose transport in via symport (periplasm)
   H+ [periplasm] + Melibiose [periplasm] => H+ [cytosol] + Melibiose [cytosol]

119. Melibiose transport in via antiport (periplasm)
   Melibiose [cytosol] + H+ [periplasm] => H+ [cytosol] + Melibiose [periplasm]
   Genes: araJ

Genes: WP_005923997.1, RB604_RS09430, araJ, RB604_RS17495, WP_005928919.1, RB604_RS19610, WP_005929865.1, fucP, RB604_RS12615, WP_005930714.1, WP_005925645.1, WP_005931972.1, WP_005927977.1, WP_005926552.1, WP_081623154.1, RB604_RS12175, RB604_RS12180, RB604_RS12340, WP_005925539.1, uvrA, WP_044097430.1, rhaT, RB604_RS02855, RB604_RS05465, WP_005931265.1, RB604_RS13570, WP_005923403.1, WP_005928781.1, WP_005931924.1

Subsystem: Transport, Inner Membrane